Cardiolipin Biosynthesis CL(i-15:0/i-15:0/17:0/i-24:0) (PW450831)

Organism: Homo sapiens
Category: Metabolic

Description:
Cardiolipin (CL) is an important component of the inner mitochondrial membrane where it constitutes about 20% of the total lipid composition. It is essential for the optimal function of numerous enzymes that are involved in mitochondrial energy metabolism (Wikipedia). Cardiolipin biosynthesis occurs mainly in the mitochondria, but there also exists an alternative synthesis route for CDP-diacylglycerol that takes place in the endoplasmic reticulum. This second route may supplement this pathway. All membrane-localized enzymes are coloured dark green in the image. First, dihydroxyacetone phosphate (or glycerone phosphate) from glycolysis is used by the cytosolic enzyme glycerol-3-phosphate dehydrogenase [NAD(+)] to synthesize sn-glycerol 3-phosphate. Second, the mitochondrial outer membrane enzyme glycerol-3-phosphate acyltransferase esterifies an acyl-group to the sn-1 position of sn-glycerol 3-phosphate to form 1-acyl-sn-glycerol 3-phosphate (lysophosphatidic acid or LPA). Third, the enzyme 1-acyl-sn-glycerol-3-phosphate acyltransferase converts LPA into phosphatidic acid (PA or 1,2-diacyl-sn-glycerol 3-phosphate) by esterifying an acyl-group to the sn-2 position of the glycerol backbone. PA is then transferred to the inner mitochondrial membrane to continue cardiolipin synthesis. Fourth, magnesium-dependent phosphatidate cytidylyltransferase catalyzes the conversion of PA into CDP-diacylglycerol. Fifth, CDP-diacylglycerol--glycerol-3-phosphate 3-phosphatidyltransferase synthesizes phosphatidylglycerophosphate (PGP). Sixth, phosphatidylglycerophosphatase and protein-tyrosine phosphatase dephosphorylates PGP to form phosphatidylglycerol (PG). Last, cardiolipin synthase catalyzes the synthesis of cardiolipin by transferring a phosphatidyl group from a second CDP-diacylglycerol to PG. It requires a divalent metal cation cofactor.

Reactions among these elements:
1. Dihydroxyacetone phosphate + NADH => Glycerol 3-phosphate + NAD; enzyme: Glycerol-3-phosphate dehydrogenase [NAD(+)], cytoplasmic (GPD1)
2. Isopentadecanoyl-CoA + Glycerol 3-phosphate => Coenzyme A + LysoPA(i-15:0/0:0); enzyme: Glycerol-3-phosphate acyltransferase

Proteins:
Glycerol-3-phosphate dehydrogenase [NAD(+)], cytoplasmic (GPD1, P21695); 1-Acyl-sn-glycerol-3-phosphate acyltransferase epsilon (AGPAT5, Q9NUQ2); Phosphatidate cytidylyltransferase 2 (CDS2, O95674); CDP-diacylglycerol--glycerol-3-phosphate 3-phosphatidyltransferase, mitochondrial (PGS1, Q32NB8); Phosphatidylglycerophosphatase and protein-tyrosine phosphatase 1 (PTPMT1, Q8WUK0); Cardiolipin synthase (CRLS1, Q9UJA2); Glycerol-3-phosphate acyltransferase

Genes in the diagram:
GPAM

Metabolites:
CDP-DG(i-15:0/i-15:0); Coenzyme A; Cytidine monophosphate; Cytidine triphosphate; Dihydroxyacetone phosphate; Glycerol 3-phosphate; Hydrogen Ion; Isopentadecanoyl-CoA; LysoPA(i-15:0/0:0); NAD; NADH; PA(i-15:0/i-15:0); PG(16:0/16:0); Phosphate; Pyrophosphate; Water

References:
PMID 16678169, PMID 21173190, PMID 22409430, PMID 16460752